One subsystem of The Consensus Genome-Scale Metabolic Model of Yeast (hongzhonglu/digital_cell_course), a genome-scale metabolic model of Saccharomyces cerevisiae S288C: 144 reactions and 16 genes (part 1 of 2).

1. inositol-1,4,5-triphosphate 6-kinase, nucleus, EC 2.7.1.151
   1D-myo-inositol 1,4,5-trisphosphate + ATP -> 1D-myo-inositol 1,4,5,6-tetrakisphosphate + ADP + H+  (nucleus)
   Genes: ARG82
   Evidence: PMID 11956213
   Note: model.S(607,459) curated (PR #222)

2. inositol-1,4,5,6- tetrakisphosphate 3-kinase, nucleus, EC 2.7.1.151
   1D-myo-inositol 1,4,5,6-tetrakisphosphate + ATP -> ADP + H+ + myo-inositol 1,3,4,5,6-pentakisphosphate  (nucleus)
   Genes: ARG82
   Evidence: PMID 11956213
   Note: model.S(607,458) curated (PR #222)

3. inositol-1,3,4,5,6-pentakisphosphate 2-kinase, EC 2.7.1.158
   ATP + myo-inositol 1,3,4,5,6-pentakisphosphate -> ADP + H+ + myo-inositol hexakisphosphate  (nucleus)
   Genes: IPK1
   Evidence: PMID 10960485
   Note: model.S(607,456) curated (PR #222)

4. inositol-1,4,5-trisphosphate 3-kinase, nucleus, EC 2.7.1.151
   1D-myo-inositol 1,4,5-trisphosphate + ATP -> 1D-myo-inositol 1,3,4,5-tetrakisphosphate + ADP + H+  (nucleus)
   Genes: ARG82
   Evidence: PMID 11956213
   Note: model.S(607,460) curated (PR #222)

5. inositol-1,3,4,5-triphosphate 6-kinase, nucleus, EC 2.7.1.151
   1D-myo-inositol 1,3,4,5-tetrakisphosphate + ATP -> ADP + H+ + myo-inositol 1,3,4,5,6-pentakisphosphate  (nucleus)
   Genes: ARG82
   Evidence: PMID 11956213
   Note: model.S(607,457) curated (PR #222)

6. myo-inositol-1-phosphate synthase, EC 5.5.1.4
   D-glucose 6-phosphate -> 1D-myo-inositol 1-phosphate  (cytoplasm)
   Genes: INO1

7. myo-inositol 1-phosphatase, EC 3.1.3.25
   1D-myo-inositol 1-phosphate + H2O -> myo-inositol + phosphate  (cytoplasm)
   Genes: INM2 or INM1
   Evidence: PMID 10844654

8. PI synthase (1-16:1, 2-16:1), ER membrane, EC 2.7.8.11
   CDP-diacylglycerol (1-16:1, 2-16:1) + myo-inositol -> 2 H+ + CMP + 1-phosphatidyl-1D-myo-inositol (1-16:1, 2-16:1)  (endoplasmic reticulum membrane)
   Genes: PIS1
   Evidence: PMID 22345606
   Note: model.S(1281,1147) curated (PR #222)

9. phosphatidylinositol 4-kinase (1-16:0, 2-16:1), nucleus, EC 2.7.1.67
   ATP + H+ + 1-phosphatidyl-1D-myo-inositol (1-16:0, 2-16:1) -> ADP + 1-phosphatidyl-1D-myo-inositol 4-phosphate (1-16:0, 2-16:1)  (nucleus)
   Genes: PIK1
   Evidence: PMID 22345606
   Note: model.S(607,1528) curated (PR #222)

10. PI 4-P 5-kinase (1-16:0, 2-16:1), nucleus, EC 2.7.1.68
   ATP + H+ + 1-phosphatidyl-1D-myo-inositol 4-phosphate (1-16:0, 2-16:1) -> ADP + 1-phosphatidyl-1D-myo-inositol 4,5-bisphosphate (1-16:0, 2-16:1)  (nucleus)
   Genes: MSS4
   Evidence: PMID 22345606
   Note: model.S(607,1544) curated (PR #222)

11. phosphatidylinositol 4-kinase (1-16:1, 2-16:1), nucleus, EC 2.7.1.67
   ATP + H+ + 1-phosphatidyl-1D-myo-inositol (1-16:1, 2-16:1) -> ADP + 1-phosphatidyl-1D-myo-inositol 4-phosphate (1-16:1, 2-16:1)  (nucleus)
   Genes: PIK1
   Evidence: PMID 22345606
   Note: model.S(607,1529) curated (PR #222)

12. PI 4-P 5-kinase (1-16:1, 2-16:1), nucleus, EC 2.7.1.68
   ATP + H+ + 1-phosphatidyl-1D-myo-inositol 4-phosphate (1-16:1, 2-16:1) -> ADP + 1-phosphatidyl-1D-myo-inositol 4,5-bisphosphate (1-16:1, 2-16:1)  (nucleus)
   Genes: MSS4
   Evidence: PMID 22345606
   Note: model.S(607,1545) curated (PR #222)

13. phosphatidylinositol 4-kinase (1-18:0, 2-16:1), nucleus, EC 2.7.1.67
   ATP + H+ + 1-phosphatidyl-1D-myo-inositol (1-18:0, 2-16:1) -> ADP + 1-phosphatidyl-1D-myo-inositol 4-phosphate (1-18:0, 2-16:1)  (nucleus)
   Genes: PIK1
   Evidence: PMID 22345606
   Note: model.S(607,1530) curated (PR #222)

14. PI 4-P 5-kinase (1-18:0, 2-16:1), nucleus, EC 2.7.1.68
   ATP + H+ + 1-phosphatidyl-1D-myo-inositol 4-phosphate (1-18:0, 2-16:1) -> ADP + 1-phosphatidyl-1D-myo-inositol 4,5-bisphosphate (1-18:0, 2-16:1)  (nucleus)
   Genes: MSS4
   Evidence: PMID 22345606
   Note: model.S(607,1546) curated (PR #222)

15. phosphatidylinositol 4-kinase (1-18:1, 2-16:1), nucleus, EC 2.7.1.67
   ATP + H+ + 1-phosphatidyl-1D-myo-inositol (1-18:1, 2-16:1) -> ADP + 1-phosphatidyl-1D-myo-inositol 4-phosphate (1-18:1, 2-16:1)  (nucleus)
   Genes: PIK1
   Evidence: PMID 22345606
   Note: model.S(607,1531) curated (PR #222)

16. PI 4-P 5-kinase (1-18:1, 2-16:1), nucleus, EC 2.7.1.68
   ATP + H+ + 1-phosphatidyl-1D-myo-inositol 4-phosphate (1-18:1, 2-16:1) -> ADP + 1-phosphatidyl-1D-myo-inositol 4,5-bisphosphate (1-18:1, 2-16:1)  (nucleus)
   Genes: MSS4
   Evidence: PMID 22345606
   Note: model.S(607,1547) curated (PR #222)

17. phosphatidylinositol 4-kinase (1-16:0, 2-18:1), nucleus, EC 2.7.1.67
   ATP + H+ + 1-phosphatidyl-1D-myo-inositol (1-16:0, 2-18:1) -> ADP + 1-phosphatidyl-1D-myo-inositol 4-phosphate (1-16:0, 2-18:1)  (nucleus)
   Genes: PIK1
   Evidence: PMID 22345606
   Note: model.S(607,1532) curated (PR #222)

18. PI 4-P 5-kinase (1-16:0, 2-18:1), nucleus, EC 2.7.1.68
   ATP + H+ + 1-phosphatidyl-1D-myo-inositol 4-phosphate (1-16:0, 2-18:1) -> ADP + 1-phosphatidyl-1D-myo-inositol 4,5-bisphosphate (1-16:0, 2-18:1)  (nucleus)
   Genes: MSS4
   Evidence: PMID 22345606
   Note: model.S(607,1548) curated (PR #222)

19. phosphatidylinositol 4-kinase (1-16:1, 2-18:1), nucleus, EC 2.7.1.67
   ATP + H+ + 1-phosphatidyl-1D-myo-inositol (1-16:1, 2-18:1) -> ADP + 1-phosphatidyl-1D-myo-inositol 4-phosphate (1-16:1, 2-18:1)  (nucleus)
   Genes: PIK1
   Evidence: PMID 22345606
   Note: model.S(607,1533) curated (PR #222)

20. PI 4-P 5-kinase (1-16:1, 2-18:1), nucleus, EC 2.7.1.68
   ATP + H+ + 1-phosphatidyl-1D-myo-inositol 4-phosphate (1-16:1, 2-18:1) -> ADP + 1-phosphatidyl-1D-myo-inositol 4,5-bisphosphate (1-16:1, 2-18:1)  (nucleus)
   Genes: MSS4
   Evidence: PMID 22345606
   Note: model.S(607,1549) curated (PR #222)

21. phosphatidylinositol 4-kinase (1-18:0, 2-18:1), nucleus, EC 2.7.1.67
   ATP + H+ + 1-phosphatidyl-1D-myo-inositol (1-18:0, 2-18:1) -> ADP + 1-phosphatidyl-1D-myo-inositol 4-phosphate (1-18:0, 2-18:1)  (nucleus)
   Genes: PIK1
   Evidence: PMID 22345606
   Note: model.S(607,1534) curated (PR #222)

22. PI 4-P 5-kinase (1-18:0, 2-18:1), nucleus, EC 2.7.1.68
   ATP + H+ + 1-phosphatidyl-1D-myo-inositol 4-phosphate (1-18:0, 2-18:1) -> ADP + 1-phosphatidyl-1D-myo-inositol 4,5-bisphosphate (1-18:0, 2-18:1)  (nucleus)
   Genes: MSS4
   Evidence: PMID 22345606
   Note: model.S(607,1550) curated (PR #222)

23. phosphatidylinositol 4-kinase (1-18:1, 2-18:1), nucleus, EC 2.7.1.67
   ATP + H+ + 1-phosphatidyl-1D-myo-inositol (1-18:1, 2-18:1) -> ADP + 1-phosphatidyl-1D-myo-inositol 4-phosphate (1-18:1, 2-18:1)  (nucleus)
   Genes: PIK1
   Evidence: PMID 22345606
   Note: model.S(607,1535) curated (PR #222)

24. PI 4-P 5-kinase (1-18:1, 2-18:1), nucleus, EC 2.7.1.68
   ATP + H+ + 1-phosphatidyl-1D-myo-inositol 4-phosphate (1-18:1, 2-18:1) -> ADP + 1-phosphatidyl-1D-myo-inositol 4,5-bisphosphate (1-18:1, 2-18:1)  (nucleus)
   Genes: MSS4
   Evidence: PMID 22345606
   Note: model.S(607,1551) curated (PR #222)

25. PI 3-P phosphatase (1-16:0, 2-16:1), ER membrane, EC 3.1.3.-
   H2O + 1-phosphatidyl-1D-myo-inositol 3-phosphate (1-16:0, 2-16:1) -> 2 H+ + phosphate + 1-phosphatidyl-1D-myo-inositol (1-16:0, 2-16:1)  (endoplasmic reticulum membrane)
   Genes: SAC1
   Evidence: PMID 22345606
   Note: model.S(1281,1802) curated (PR #222)

26. PI 3-P phosphatase (1-16:1, 2-16:1), ER membrane, EC 3.1.3.-
   H2O + 1-phosphatidyl-1D-myo-inositol 3-phosphate (1-16:1, 2-16:1) -> 2 H+ + phosphate + 1-phosphatidyl-1D-myo-inositol (1-16:1, 2-16:1)  (endoplasmic reticulum membrane)
   Genes: SAC1
   Evidence: PMID 22345606
   Note: model.S(1281,1803) curated (PR #222)

27. PI 3-P phosphatase (1-18:0, 2-16:1), ER membrane, EC 3.1.3.-
   H2O + 1-phosphatidyl-1D-myo-inositol 3-phosphate (1-18:0, 2-16:1) -> 2 H+ + phosphate + 1-phosphatidyl-1D-myo-inositol (1-18:0, 2-16:1)  (endoplasmic reticulum membrane)
   Genes: SAC1
   Evidence: PMID 22345606
   Note: model.S(1281,1804) curated (PR #222)

28. PI 3-P phosphatase (1-18:1, 2-16:1), ER membrane, EC 3.1.3.-
   H2O + 1-phosphatidyl-1D-myo-inositol 3-phosphate (1-18:1, 2-16:1) -> 2 H+ + phosphate + 1-phosphatidyl-1D-myo-inositol (1-18:1, 2-16:1)  (endoplasmic reticulum membrane)
   Genes: SAC1
   Evidence: PMID 22345606
   Note: model.S(1281,1805) curated (PR #222)

29. PI 3-P phosphatase (1-16:0, 2-18:1), ER membrane, EC 3.1.3.-
   H2O + 1-phosphatidyl-1D-myo-inositol 3-phosphate (1-16:0, 2-18:1) -> 2 H+ + phosphate + 1-phosphatidyl-1D-myo-inositol (1-16:0, 2-18:1)  (endoplasmic reticulum membrane)
   Genes: SAC1
   Evidence: PMID 22345606
   Note: model.S(1281,1806) curated (PR #222)

30. PI 3-P phosphatase (1-16:1, 2-18:1), ER membrane, EC 3.1.3.-
   H2O + 1-phosphatidyl-1D-myo-inositol 3-phosphate (1-16:1, 2-18:1) -> 2 H+ + phosphate + 1-phosphatidyl-1D-myo-inositol (1-16:1, 2-18:1)  (endoplasmic reticulum membrane)
   Genes: SAC1
   Evidence: PMID 22345606
   Note: model.S(1281,1807) curated (PR #222)

31. PI 3-P phosphatase (1-18:0, 2-18:1), ER membrane, EC 3.1.3.-
   H2O + 1-phosphatidyl-1D-myo-inositol 3-phosphate (1-18:0, 2-18:1) -> 2 H+ + phosphate + 1-phosphatidyl-1D-myo-inositol (1-18:0, 2-18:1)  (endoplasmic reticulum membrane)
   Genes: SAC1
   Evidence: PMID 22345606
   Note: model.S(1281,1808) curated (PR #222)

32. PI 3-P phosphatase (1-18:1, 2-18:1), ER membrane, EC 3.1.3.-
   H2O + 1-phosphatidyl-1D-myo-inositol 3-phosphate (1-18:1, 2-18:1) -> 2 H+ + phosphate + 1-phosphatidyl-1D-myo-inositol (1-18:1, 2-18:1)  (endoplasmic reticulum membrane)
   Genes: SAC1
   Evidence: PMID 22345606
   Note: model.S(1281,1809) curated (PR #222)

33. PI 3-P phosphatase (1-16:0, 2-16:1), Golgi membrane, EC 3.1.3.-
   H2O + 1-phosphatidyl-1D-myo-inositol 3-phosphate (1-16:0, 2-16:1) -> phosphate + 2 H+ + 1-phosphatidyl-1D-myo-inositol (1-16:0, 2-16:1)  (Golgi membrane)
   Genes: SAC1
   Evidence: PMID 22345606
   Note: model.S(1640,1810) curated (PR #222)

34. phosphatidylinositol 4-kinase (1-16:0, 2-16:1), Golgi membrane, EC 2.7.1.67
   H+ + 1-phosphatidyl-1D-myo-inositol (1-16:0, 2-16:1) + ATP -> ADP + 1-phosphatidyl-1D-myo-inositol 4-phosphate (1-16:0, 2-16:1)  (Golgi membrane)
   Genes: FRQ1 and PIK1
   Evidence: PMID 22345606
   Note: model.S(1640,1520) curated (PR #222)

35. PI 4-P phosphatase (1-16:0, 2-16:1), Golgi membrane, EC 3.1.3.-
   H2O + 1-phosphatidyl-1D-myo-inositol 4-phosphate (1-16:0, 2-16:1) -> phosphate + 2 H+ + 1-phosphatidyl-1D-myo-inositol (1-16:0, 2-16:1)  (Golgi membrane)
   Genes: SAC1
   Evidence: PMID 22345606
   Note: model.S(1640,1842) curated (PR #222)

36. PI 3-P phosphatase (1-16:1, 2-16:1), Golgi membrane, EC 3.1.3.-
   H2O + 1-phosphatidyl-1D-myo-inositol 3-phosphate (1-16:1, 2-16:1) -> phosphate + 2 H+ + 1-phosphatidyl-1D-myo-inositol (1-16:1, 2-16:1)  (Golgi membrane)
   Genes: SAC1
   Evidence: PMID 22345606
   Note: model.S(1640,1811) curated (PR #222)

37. phosphatidylinositol 4-kinase (1-16:1, 2-16:1), Golgi membrane, EC 2.7.1.67
   H+ + ATP + 1-phosphatidyl-1D-myo-inositol (1-16:1, 2-16:1) -> ADP + 1-phosphatidyl-1D-myo-inositol 4-phosphate (1-16:1, 2-16:1)  (Golgi membrane)
   Genes: FRQ1 and PIK1
   Evidence: PMID 22345606
   Note: model.S(1640,1521) curated (PR #222)

38. PI 4-P phosphatase (1-16:1, 2-16:1), Golgi membrane, EC 3.1.3.-
   H2O + 1-phosphatidyl-1D-myo-inositol 4-phosphate (1-16:1, 2-16:1) -> phosphate + 2 H+ + 1-phosphatidyl-1D-myo-inositol (1-16:1, 2-16:1)  (Golgi membrane)
   Genes: SAC1
   Evidence: PMID 22345606
   Note: model.S(1640,1843) curated (PR #222)

39. PI 3-P phosphatase (1-18:0, 2-16:1), Golgi membrane, EC 3.1.3.-
   H2O + 1-phosphatidyl-1D-myo-inositol 3-phosphate (1-18:0, 2-16:1) -> phosphate + 2 H+ + 1-phosphatidyl-1D-myo-inositol (1-18:0, 2-16:1)  (Golgi membrane)
   Genes: SAC1
   Evidence: PMID 22345606
   Note: model.S(1640,1812) curated (PR #222)

40. phosphatidylinositol 4-kinase (1-18:0, 2-16:1), Golgi membrane, EC 2.7.1.67
   H+ + ATP + 1-phosphatidyl-1D-myo-inositol (1-18:0, 2-16:1) -> ADP + 1-phosphatidyl-1D-myo-inositol 4-phosphate (1-18:0, 2-16:1)  (Golgi membrane)
   Genes: FRQ1 and PIK1
   Evidence: PMID 22345606
   Note: model.S(1640,1522) curated (PR #222)

41. PI 4-P phosphatase (1-18:0, 2-16:1), Golgi membrane, EC 3.1.3.-
   H2O + 1-phosphatidyl-1D-myo-inositol 4-phosphate (1-18:0, 2-16:1) -> phosphate + 2 H+ + 1-phosphatidyl-1D-myo-inositol (1-18:0, 2-16:1)  (Golgi membrane)
   Genes: SAC1
   Evidence: PMID 22345606
   Note: model.S(1640,1844) curated (PR #222)

42. PI 3-P phosphatase (1-18:1, 2-16:1), Golgi membrane, EC 3.1.3.-
   H2O + 1-phosphatidyl-1D-myo-inositol 3-phosphate (1-18:1, 2-16:1) -> phosphate + 2 H+ + 1-phosphatidyl-1D-myo-inositol (1-18:1, 2-16:1)  (Golgi membrane)
   Genes: SAC1
   Evidence: PMID 22345606
   Note: model.S(1640,1813) curated (PR #222)

43. phosphatidylinositol 4-kinase (1-18:1, 2-16:1), Golgi membrane, EC 2.7.1.67
   H+ + ATP + 1-phosphatidyl-1D-myo-inositol (1-18:1, 2-16:1) -> ADP + 1-phosphatidyl-1D-myo-inositol 4-phosphate (1-18:1, 2-16:1)  (Golgi membrane)
   Genes: FRQ1 and PIK1
   Evidence: PMID 22345606
   Note: model.S(1640,1523) curated (PR #222)

44. PI 4-P phosphatase (1-18:1, 2-16:1), Golgi membrane, EC 3.1.3.-
   H2O + 1-phosphatidyl-1D-myo-inositol 4-phosphate (1-18:1, 2-16:1) -> phosphate + 2 H+ + 1-phosphatidyl-1D-myo-inositol (1-18:1, 2-16:1)  (Golgi membrane)
   Genes: SAC1
   Evidence: PMID 22345606
   Note: model.S(1640,1845) curated (PR #222)

45. PI 3-P phosphatase (1-16:0, 2-18:1), Golgi membrane, EC 3.1.3.-
   H2O + 1-phosphatidyl-1D-myo-inositol 3-phosphate (1-16:0, 2-18:1) -> phosphate + 2 H+ + 1-phosphatidyl-1D-myo-inositol (1-16:0, 2-18:1)  (Golgi membrane)
   Genes: SAC1
   Evidence: PMID 22345606
   Note: model.S(1640,1814) curated (PR #222)

46. phosphatidylinositol 4-kinase (1-16:0, 2-18:1), Golgi membrane, EC 2.7.1.67
   H+ + ATP + 1-phosphatidyl-1D-myo-inositol (1-16:0, 2-18:1) -> ADP + 1-phosphatidyl-1D-myo-inositol 4-phosphate (1-16:0, 2-18:1)  (Golgi membrane)
   Genes: FRQ1 and PIK1
   Evidence: PMID 22345606
   Note: model.S(1640,1524) curated (PR #222)

47. PI 4-P phosphatase (1-16:0, 2-18:1), Golgi membrane, EC 3.1.3.-
   H2O + 1-phosphatidyl-1D-myo-inositol 4-phosphate (1-16:0, 2-18:1) -> phosphate + 2 H+ + 1-phosphatidyl-1D-myo-inositol (1-16:0, 2-18:1)  (Golgi membrane)
   Genes: SAC1
   Evidence: PMID 22345606
   Note: model.S(1640,1846) curated (PR #222)

48. PI 3-P phosphatase (1-16:1, 2-18:1), Golgi membrane, EC 3.1.3.-
   H2O + 1-phosphatidyl-1D-myo-inositol 3-phosphate (1-16:1, 2-18:1) -> phosphate + 2 H+ + 1-phosphatidyl-1D-myo-inositol (1-16:1, 2-18:1)  (Golgi membrane)
   Genes: SAC1
   Evidence: PMID 22345606
   Note: model.S(1640,1815) curated (PR #222)

49. phosphatidylinositol 4-kinase (1-16:1, 2-18:1), Golgi membrane, EC 2.7.1.67
   H+ + ATP + 1-phosphatidyl-1D-myo-inositol (1-16:1, 2-18:1) -> ADP + 1-phosphatidyl-1D-myo-inositol 4-phosphate (1-16:1, 2-18:1)  (Golgi membrane)
   Genes: FRQ1 and PIK1
   Evidence: PMID 22345606
   Note: model.S(1640,1525) curated (PR #222)

50. PI 4-P phosphatase (1-16:1, 2-18:1), Golgi membrane, EC 3.1.3.-
   H2O + 1-phosphatidyl-1D-myo-inositol 4-phosphate (1-16:1, 2-18:1) -> phosphate + 2 H+ + 1-phosphatidyl-1D-myo-inositol (1-16:1, 2-18:1)  (Golgi membrane)
   Genes: SAC1
   Evidence: PMID 22345606
   Note: model.S(1640,1847) curated (PR #222)

51. PI 3-P phosphatase (1-18:0, 2-18:1), Golgi membrane, EC 3.1.3.-
   H2O + 1-phosphatidyl-1D-myo-inositol 3-phosphate (1-18:0, 2-18:1) -> phosphate + 2 H+ + 1-phosphatidyl-1D-myo-inositol (1-18:0, 2-18:1)  (Golgi membrane)
   Genes: SAC1
   Evidence: PMID 22345606
   Note: model.S(1640,1816) curated (PR #222)

52. phosphatidylinositol 4-kinase (1-18:0, 2-18:1), Golgi membrane, EC 2.7.1.67
   H+ + ATP + 1-phosphatidyl-1D-myo-inositol (1-18:0, 2-18:1) -> ADP + 1-phosphatidyl-1D-myo-inositol 4-phosphate (1-18:0, 2-18:1)  (Golgi membrane)
   Genes: FRQ1 and PIK1
   Evidence: PMID 22345606
   Note: model.S(1640,1526) curated (PR #222)

53. PI 4-P phosphatase (1-18:0, 2-18:1), Golgi membrane, EC 3.1.3.-
   H2O + 1-phosphatidyl-1D-myo-inositol 4-phosphate (1-18:0, 2-18:1) -> phosphate + 2 H+ + 1-phosphatidyl-1D-myo-inositol (1-18:0, 2-18:1)  (Golgi membrane)
   Genes: SAC1
   Evidence: PMID 22345606
   Note: model.S(1640,1848) curated (PR #222)

54. PI 3-P phosphatase (1-18:1, 2-18:1), Golgi membrane, EC 3.1.3.-
   H2O + 1-phosphatidyl-1D-myo-inositol 3-phosphate (1-18:1, 2-18:1) -> phosphate + 2 H+ + 1-phosphatidyl-1D-myo-inositol (1-18:1, 2-18:1)  (Golgi membrane)
   Genes: SAC1
   Evidence: PMID 22345606
   Note: model.S(1640,1817) curated (PR #222)

55. phosphatidylinositol 4-kinase (1-18:1, 2-18:1), Golgi membrane, EC 2.7.1.67
   H+ + ATP + 1-phosphatidyl-1D-myo-inositol (1-18:1, 2-18:1) -> ADP + 1-phosphatidyl-1D-myo-inositol 4-phosphate (1-18:1, 2-18:1)  (Golgi membrane)
   Genes: FRQ1 and PIK1
   Evidence: PMID 22345606
   Note: model.S(1640,1527) curated (PR #222)

56. PI 4-P phosphatase (1-18:1, 2-18:1), Golgi membrane, EC 3.1.3.-
   H2O + 1-phosphatidyl-1D-myo-inositol 4-phosphate (1-18:1, 2-18:1) -> phosphate + 2 H+ + 1-phosphatidyl-1D-myo-inositol (1-18:1, 2-18:1)  (Golgi membrane)
   Genes: SAC1
   Evidence: PMID 22345606
   Note: model.S(1640,1849) curated (PR #222)

57. PI 4-P phosphatase (1-16:0, 2-16:1), ER membrane, EC 3.1.3.-
   H2O + 1-phosphatidyl-1D-myo-inositol 4-phosphate (1-16:0, 2-16:1) -> 2 H+ + phosphate + 1-phosphatidyl-1D-myo-inositol (1-16:0, 2-16:1)  (endoplasmic reticulum membrane)
   Genes: SAC1
   Evidence: PMID 22345606
   Note: model.S(1281,1834) curated (PR #222)

58. PI 4-P phosphatase (1-16:1, 2-16:1), ER membrane, EC 3.1.3.-
   H2O + 1-phosphatidyl-1D-myo-inositol 4-phosphate (1-16:1, 2-16:1) -> 2 H+ + phosphate + 1-phosphatidyl-1D-myo-inositol (1-16:1, 2-16:1)  (endoplasmic reticulum membrane)
   Genes: SAC1
   Evidence: PMID 22345606
   Note: model.S(1281,1835) curated (PR #222)

59. PI 4-P phosphatase (1-18:0, 2-16:1), ER membrane, EC 3.1.3.-
   H2O + 1-phosphatidyl-1D-myo-inositol 4-phosphate (1-18:0, 2-16:1) -> 2 H+ + phosphate + 1-phosphatidyl-1D-myo-inositol (1-18:0, 2-16:1)  (endoplasmic reticulum membrane)
   Genes: SAC1
   Evidence: PMID 22345606
   Note: model.S(1281,1836) curated (PR #222)

60. PI 4-P phosphatase (1-18:1, 2-16:1), ER membrane, EC 3.1.3.-
   H2O + 1-phosphatidyl-1D-myo-inositol 4-phosphate (1-18:1, 2-16:1) -> 2 H+ + phosphate + 1-phosphatidyl-1D-myo-inositol (1-18:1, 2-16:1)  (endoplasmic reticulum membrane)
   Genes: SAC1
   Evidence: PMID 22345606
   Note: model.S(1281,1837) curated (PR #222)

61. PI 4-P phosphatase (1-16:0, 2-18:1), ER membrane, EC 3.1.3.-
   H2O + 1-phosphatidyl-1D-myo-inositol 4-phosphate (1-16:0, 2-18:1) -> 2 H+ + phosphate + 1-phosphatidyl-1D-myo-inositol (1-16:0, 2-18:1)  (endoplasmic reticulum membrane)
   Genes: SAC1
   Evidence: PMID 22345606
   Note: model.S(1281,1838) curated (PR #222)

62. PI 4-P phosphatase (1-16:1, 2-18:1), ER membrane, EC 3.1.3.-
   H2O + 1-phosphatidyl-1D-myo-inositol 4-phosphate (1-16:1, 2-18:1) -> 2 H+ + phosphate + 1-phosphatidyl-1D-myo-inositol (1-16:1, 2-18:1)  (endoplasmic reticulum membrane)
   Genes: SAC1
   Evidence: PMID 22345606
   Note: model.S(1281,1839) curated (PR #222)

63. PI 4-P phosphatase (1-18:0, 2-18:1), ER membrane, EC 3.1.3.-
   H2O + 1-phosphatidyl-1D-myo-inositol 4-phosphate (1-18:0, 2-18:1) -> 2 H+ + phosphate + 1-phosphatidyl-1D-myo-inositol (1-18:0, 2-18:1)  (endoplasmic reticulum membrane)
   Genes: SAC1
   Evidence: PMID 22345606
   Note: model.S(1281,1840) curated (PR #222)

64. PI 4-P phosphatase (1-18:1, 2-18:1), ER membrane, EC 3.1.3.-
   H2O + 1-phosphatidyl-1D-myo-inositol 4-phosphate (1-18:1, 2-18:1) -> 2 H+ + phosphate + 1-phosphatidyl-1D-myo-inositol (1-18:1, 2-18:1)  (endoplasmic reticulum membrane)
   Genes: SAC1
   Evidence: PMID 22345606
   Note: model.S(1281,1841) curated (PR #222)

65. PI 3,5-P2 phosphatase (1-16:0, 2-16:1), cell envelope, EC 3.1.3.-, 3.1.3.36
   H2O + 1-phosphatidyl-1D-myo-inositol 3,5-bisphosphate (1-16:0, 2-16:1) -> 2 H+ + 1-phosphatidyl-1D-myo-inositol 3-phosphate (1-16:0, 2-16:1) + phosphate  (cell envelope)
   Genes: INP52 or INP53
   Evidence: PMID 22345606
   Note: model.S(600,1850) curated (PR #222)

66. PI 3-P phosphatase (1-16:0, 2-16:1), cell envelope, EC 3.1.3.-, 3.1.3.36
   H2O + 1-phosphatidyl-1D-myo-inositol 3-phosphate (1-16:0, 2-16:1) -> 2 H+ + 1-phosphatidyl-1D-myo-inositol (1-16:0, 2-16:1) + phosphate  (cell envelope)
   Genes: INP52 or INP53
   Evidence: PMID 22345606
   Note: model.S(600,1786) curated (PR #222)

67. phosphatidylinositol 4-kinase (1-16:0, 2-16:1), cell envelope, EC 2.7.1.67
   H+ + ATP + 1-phosphatidyl-1D-myo-inositol (1-16:0, 2-16:1) -> ADP + 1-phosphatidyl-1D-myo-inositol 4-phosphate (1-16:0, 2-16:1)  (cell envelope)
   Genes: LSB6 or STT4
   Evidence: PMID 22345606
   Note: model.S(600,1504) curated (PR #222)

68. PI 4-P 5-kinase (1-16:0, 2-16:1), cell envelope, EC 2.7.1.68
   H+ + ATP + 1-phosphatidyl-1D-myo-inositol 4-phosphate (1-16:0, 2-16:1) -> ADP + 1-phosphatidyl-1D-myo-inositol 4,5-bisphosphate (1-16:0, 2-16:1)  (cell envelope)
   Genes: MSS4
   Evidence: PMID 22345606
   Note: model.S(600,1552) curated (PR #222)

69. PI 4,5-P2 phosphatase (1-16:0, 2-16:1), cell envelope, EC 3.1.3.-, 3.1.3.36
   1-phosphatidyl-1D-myo-inositol 4,5-bisphosphate (1-16:0, 2-16:1) + H2O -> 2 H+ + 1-phosphatidyl-1D-myo-inositol 4-phosphate (1-16:0, 2-16:1) + phosphate  (cell envelope)
   Genes: INP51 or INP52 or INP53
   Evidence: PMID 22345606
   Note: model.S(600,1866) curated (PR #222)

70. PI 4-P phosphatase (1-16:0, 2-16:1), cell envelope, EC 3.1.3.-, 3.1.3.36
   1-phosphatidyl-1D-myo-inositol 4-phosphate (1-16:0, 2-16:1) + H2O -> 2 H+ + 1-phosphatidyl-1D-myo-inositol (1-16:0, 2-16:1) + phosphate  (cell envelope)
   Genes: INP52 or INP53
   Evidence: PMID 22345606
   Note: model.S(600,1818) curated (PR #222)

71. PI 3,5-P2 phosphatase (1-16:1, 2-16:1), cell envelope, EC 3.1.3.-, 3.1.3.36
   H2O + 1-phosphatidyl-1D-myo-inositol 3,5-bisphosphate (1-16:1, 2-16:1) -> 2 H+ + phosphate + 1-phosphatidyl-1D-myo-inositol 3-phosphate (1-16:1, 2-16:1)  (cell envelope)
   Genes: INP52 or INP53
   Evidence: PMID 22345606
   Note: model.S(600,1851) curated (PR #222)

72. PI 3-P phosphatase (1-16:1, 2-16:1), cell envelope, EC 3.1.3.-, 3.1.3.36
   H2O + 1-phosphatidyl-1D-myo-inositol 3-phosphate (1-16:1, 2-16:1) -> 2 H+ + 1-phosphatidyl-1D-myo-inositol (1-16:1, 2-16:1) + phosphate  (cell envelope)
   Genes: INP52 or INP53
   Evidence: PMID 22345606
   Note: model.S(600,1787) curated (PR #222)

73. phosphatidylinositol 4-kinase (1-16:1, 2-16:1), cell envelope, EC 2.7.1.67
   H+ + ATP + 1-phosphatidyl-1D-myo-inositol (1-16:1, 2-16:1) -> ADP + 1-phosphatidyl-1D-myo-inositol 4-phosphate (1-16:1, 2-16:1)  (cell envelope)
   Genes: LSB6 or STT4
   Evidence: PMID 22345606
   Note: model.S(600,1505) curated (PR #222)

74. PI 4-P 5-kinase (1-16:1, 2-16:1), cell envelope, EC 2.7.1.68
   H+ + ATP + 1-phosphatidyl-1D-myo-inositol 4-phosphate (1-16:1, 2-16:1) -> ADP + 1-phosphatidyl-1D-myo-inositol 4,5-bisphosphate (1-16:1, 2-16:1)  (cell envelope)
   Genes: MSS4
   Evidence: PMID 22345606
   Note: model.S(600,1553) curated (PR #222)

75. PI 4,5-P2 phosphatase (1-16:1, 2-16:1), cell envelope, EC 3.1.3.-, 3.1.3.36
   1-phosphatidyl-1D-myo-inositol 4,5-bisphosphate (1-16:1, 2-16:1) + H2O -> 2 H+ + 1-phosphatidyl-1D-myo-inositol 4-phosphate (1-16:1, 2-16:1) + phosphate  (cell envelope)
   Genes: INP51 or INP52 or INP53
   Evidence: PMID 22345606
   Note: model.S(600,1867) curated (PR #222)

Subsystem: Inositol phosphate metabolism